A KEGG organism pathway
Organism: Escherichia coli K-12 MG1655 (Prokaryotes > Bacteria > Enterobacteria > Escherichia)

Reaction sequence 1
(1) Putrescine => gamma-L-Glutamylputrescine. ATP + L-Glutamate + Putrescine <=> ADP + Orthophosphate + gamma-L-Glutamylputrescine (R07414, EC 6.3.1.11). Catalysed by gamma-glutamylputrescine synthase: puuA (b1297).
(2) gamma-L-Glutamylputrescine => gamma-Glutamyl-gamma-aminobutyraldehyde. gamma-L-Glutamylputrescine + H2O + Oxygen <=> gamma-Glutamyl-gamma-aminobutyraldehyde + Ammonia + Hydrogen peroxide (R07415, EC 1.4.3.-). Catalysed by gamma-glutamylputrescine oxidase: puuB (b1301).
(3) gamma-Glutamyl-gamma-aminobutyraldehyde => 4-(L-gamma-Glutamylamino)butanoate. gamma-Glutamyl-gamma-aminobutyraldehyde + NAD+ + H2O <=> 4-(L-gamma-Glutamylamino)butanoate + NADH + H+ (R07417, EC 1.2.1.99). Catalysed by 4-(gamma-glutamylamino)butanal dehydrogenase: puuC (b1300). Alternatively: gamma-Glutamyl-gamma-aminobutyraldehyde + NADP+ + H2O <=> 4-(L-gamma-Glutamylamino)butanoate + NADPH + H+ (R07418, EC 1.2.1.99). Catalysed by 4-(gamma-glutamylamino)butanal dehydrogenase: puuC.
(4) 4-(L-gamma-Glutamylamino)butanoate => 4-Aminobutanoate. 4-(L-gamma-Glutamylamino)butanoate + H2O <=> 4-Aminobutanoate + L-Glutamate (R07419, EC 3.5.1.94). Catalysed by gamma-glutamyl-gamma-aminobutyrate hydrolase: puuD (b1298).

Reaction sequence 2
(1) L-Arginine => N2-Succinyl-L-arginine. Succinyl-CoA + L-Arginine <=> CoA + N2-Succinyl-L-arginine (R00832, EC 2.3.1.109). Catalysed by arginine N-succinyltransferase: astA (b1747).
(2) N2-Succinyl-L-arginine => N2-Succinyl-L-ornithine. N2-Succinyl-L-arginine + 2 H2O <=> N2-Succinyl-L-ornithine + CO2 + 2 Ammonia (R04189, EC 3.5.3.23). Catalysed by succinylarginine dihydrolase: astB (b1745).
(3) N2-Succinyl-L-ornithine => N-Succinyl-L-glutamate 5-semialdehyde. N2-Succinyl-L-ornithine + 2-Oxoglutarate <=> N-Succinyl-L-glutamate 5-semialdehyde + L-Glutamate (R04217, EC 2.6.1.81). Catalysed by succinylornithine aminotransferase: astC (b1748).
(4) N-Succinyl-L-glutamate 5-semialdehyde => N-Succinyl-L-glutamate. N-Succinyl-L-glutamate 5-semialdehyde + NAD+ + H2O <=> N-Succinyl-L-glutamate + NADH + H+ (R05049, EC 1.2.1.71). Catalysed by succinylglutamic semialdehyde dehydrogenase: astD (b1746).
(5) N-Succinyl-L-glutamate => L-Glutamate. N-Succinyl-L-glutamate + H2O <=> L-Glutamate + Succinate (R00411, EC 3.5.1.96). Catalysed by succinylglutamate desuccinylase: astE (b1744).

Reaction sequence 3
(1) L-Arginine => Agmatine. L-Arginine <=> Agmatine + CO2 (R00566, EC 4.1.1.19). Catalysed by arginine decarboxylase: adiA (b4117); arginine decarboxylase: speA (b2938).
(2) Agmatine => Putrescine. Agmatine + H2O <=> Putrescine + Urea (R01157, EC 3.5.3.11). Catalysed by agmatinase: speB (b2937).
(3) New starting compound: S-Adenosyl-L-methionine => S-Adenosylmethioninamine. S-Adenosyl-L-methionine + H+ <=> S-Adenosylmethioninamine + CO2 (R00178, EC 4.1.1.50). Catalysed by S-adenosylmethionine decarboxylase: speD (b0120).
(4) S-Adenosylmethioninamine + Putrescine => Spermidine. S-Adenosylmethioninamine + Putrescine <=> 5'-Methylthioadenosine + Spermidine (R01920, EC 2.5.1.16). Catalysed by spermidine synthase: speE (b0121).

Reaction sequence 4
(1) L-Glutamate => L-Glutamyl 5-phosphate. ATP + L-Glutamate <=> ADP + L-Glutamyl 5-phosphate (R00239, EC 2.7.2.11). Catalysed by glutamate 5-kinase: proB (b0242).
(2) L-Glutamyl 5-phosphate => L-Glutamate 5-semialdehyde. L-Glutamate 5-semialdehyde + Orthophosphate + NADP+ <=> L-Glutamyl 5-phosphate + NADPH + H+ (R03313, EC 1.2.1.41). Catalysed by glutamate-5-semialdehyde dehydrogenase: proA (b0243).
(3) L-Glutamate 5-semialdehyde <=> (S)-1-Pyrroline-5-carboxylate. L-Glutamate 5-semialdehyde <=> (S)-1-Pyrroline-5-carboxylate + H2O (R03314). Non-enzymatic.
(4) (S)-1-Pyrroline-5-carboxylate <=> L-Proline. L-Proline + NADP+ <=> (S)-1-Pyrroline-5-carboxylate + NADPH + H+ (R01251, EC 1.5.1.2). Catalysed by pyrroline-5-carboxylate reductase: proC (b0386).

Reaction sequence 5
(1) L-Proline => (S)-1-Pyrroline-5-carboxylate. L-Proline + Quinone <=> (S)-1-Pyrroline-5-carboxylate + Hydroquinone (R01253, EC 1.5.5.2). Catalysed by RHH-type transcriptional regulator, proline utilization regulon repressor / proline dehydrogenase / delta 1-pyrroline-5-carboxylate dehydrogenase: putA (b1014).
(2) (S)-1-Pyrroline-5-carboxylate <=> L-Glutamate 5-semialdehyde. L-Glutamate 5-semialdehyde <=> (S)-1-Pyrroline-5-carboxylate + H2O (R03314). Non-enzymatic.
(3) L-Glutamate 5-semialdehyde => L-Glutamate. L-Glutamate 5-semialdehyde + NADP+ + H2O <=> L-Glutamate + NADPH + H+ (R13148, EC 1.2.1.88). Catalysed by RHH-type transcriptional regulator, proline utilization regulon repressor / proline dehydrogenase / delta 1-pyrroline-5-carboxylate dehydrogenase: putA.

Further reactions
* (S)-1-Pyrroline-5-carboxylate <=> L-Proline. L-Proline + NAD+ <=> (S)-1-Pyrroline-5-carboxylate + NADH + H+ (R01248, EC 1.5.1.2). Catalysed by pyrroline-5-carboxylate reductase: proC.
* L-Ornithine => Putrescine. L-Ornithine <=> Putrescine + CO2 (R00670, EC 4.1.1.17). Catalysed by ornithine decarboxylase: speF (b0693), speC (b2965).
* 4-Aminobutyraldehyde => 4-Aminobutanoate. 4-Aminobutyraldehyde + NAD+ + H2O <=> 4-Aminobutanoate + NADH + H+ (R02549, EC 1.2.1.19). Catalysed by aminobutyraldehyde dehydrogenase: patD (b1444).
* Putrescine => N-Acetylputrescine. Acetyl-CoA + Putrescine <=> CoA + N-Acetylputrescine (R01154, EC 2.3.1.57). Catalysed by diamine N-acetyltransferase: speG (b1584).
* Putrescine => 4-Aminobutyraldehyde. Putrescine + 2-Oxoglutarate <=> 4-Aminobutyraldehyde + L-Glutamate (R01155, EC 2.6.1.82). Catalysed by putrescine aminotransferase: patA (b3073).
* Creatinine => N-Methylhydantoin. Creatinine + H2O <=> N-Methylhydantoin + Ammonia (R02922, EC 3.5.4.21). Catalysed by cytosine/creatinine deaminase: codA (b0337).
* L-Glutamate 5-semialdehyde => L-Glutamate. L-Glutamate 5-semialdehyde + NAD+ + H2O <=> L-Glutamate + NADH + H+ (R00245, EC 1.2.1.88). Catalysed by RHH-type transcriptional regulator, proline utilization regulon repressor / proline dehydrogenase / delta 1-pyrroline-5-carboxylate dehydrogenase: putA.
* (S)-1-Pyrroline-5-carboxylate => L-Glutamate. (S)-1-Pyrroline-5-carboxylate + NAD+ + 2 H2O <=> L-Glutamate + NADH + H+ (R00707, EC 1.2.1.88). Catalysed by RHH-type transcriptional regulator, proline utilization regulon repressor / proline dehydrogenase / delta 1-pyrroline-5-carboxylate dehydrogenase: putA.
* L-1-Pyrroline-3-hydroxy-5-carboxylate => Hydroxyproline. Hydroxyproline + NAD+ <=> L-1-Pyrroline-3-hydroxy-5-carboxylate + NADH + H+ (R03291, EC 1.5.1.2). Catalysed by pyrroline-5-carboxylate reductase: proC.
* L-1-Pyrroline-3-hydroxy-5-carboxylate => Hydroxyproline. Hydroxyproline + NADP+ <=> L-1-Pyrroline-3-hydroxy-5-carboxylate + NADPH + H+ (R03293, EC 1.5.1.2). Catalysed by pyrroline-5-carboxylate reductase: proC.
* L-4-Hydroxyglutamate semialdehyde => L-erythro-4-Hydroxyglutamate. L-erythro-4-Hydroxyglutamate + NADH + H+ <=> L-4-Hydroxyglutamate semialdehyde + NAD+ + H2O (R05051, EC 1.2.1.88). Catalysed by RHH-type transcriptional regulator, proline utilization regulon repressor / proline dehydrogenase / delta 1-pyrroline-5-carboxylate dehydrogenase: putA.
* L-erythro-4-Hydroxyglutamate => (4R)-4-Hydroxy-2-oxoglutarate. L-erythro-4-Hydroxyglutamate + 2-Oxoglutarate <=> (4R)-4-Hydroxy-2-oxoglutarate + L-Glutamate (R05052, EC 2.6.1.1). Catalysed by aspartate aminotransferase: aspC (b0928).
* L-1-Pyrroline-3-hydroxy-5-carboxylate => L-erythro-4-Hydroxyglutamate. L-1-Pyrroline-3-hydroxy-5-carboxylate + NAD+ + 2 H2O <=> L-erythro-4-Hydroxyglutamate + NADH + H+ (R04444, EC 1.2.1.88). Catalysed by RHH-type transcriptional regulator, proline utilization regulon repressor / proline dehydrogenase / delta 1-pyrroline-5-carboxylate dehydrogenase: putA.
* L-1-Pyrroline-3-hydroxy-5-carboxylate => L-erythro-4-Hydroxyglutamate. L-1-Pyrroline-3-hydroxy-5-carboxylate + NADP+ + 2 H2O <=> L-erythro-4-Hydroxyglutamate + NADPH + H+ (R04445, EC 1.2.1.88). Catalysed by RHH-type transcriptional regulator, proline utilization regulon repressor / proline dehydrogenase / delta 1-pyrroline-5-carboxylate dehydrogenase: putA.

Compounds on the reference map, across all species
Peptide; S-Adenosyl-L-methionine; Pyruvate; L-Glutamate; Glyoxylate; L-Arginine; L-Ornithine; Urea; Putrescine; L-Proline; Agmatine; Sarcosine; p-Coumaroyl-CoA; Creatine; Spermidine; 4-Aminobutanoate; Feruloyl-CoA; 5-Aminopentanoate; N-Carbamoylputrescine; L-Aspartate 4-semialdehyde; Nitric oxide; 4-Aminobutyraldehyde; Guanidinoacetate; Spermine; D-Proline; Creatinine; Homocarnosine; 1,3-Diaminopropane; 4-Guanidinobutanoate; N-Carbamoylsarcosine; 5-Amino-2-oxopentanoic acid; S-Adenosylmethioninamine; Hydroxyproline; L-Glutamate 5-semialdehyde; N-Acetyl-L-glutamate 5-semialdehyde; Nopaline; Phosphocreatine; N-Methylhydantoin; 4-Guanidinobutanal; N-Acetylputrescine; 4-Acetamidobutanoate; 4-Guanidinobutanamide; Phosphoguanidinoacetate; L-Glutamyl 5-phosphate; N2-Succinyl-L-arginine; Norspermidine; N2-Succinyl-L-ornithine; 1-Pyrroline-2-carboxylate; 5-Guanidino-2-oxopentanoate; (S)-1-Pyrroline-5-carboxylate; Octopine; L-1-Pyrroline-3-hydroxy-5-carboxylate; trans-3-Hydroxy-L-proline; N-Succinyl-L-glutamate; N-Succinyl-L-glutamate 5-semialdehyde; N(omega)-Hydroxyarginine; N4-Acetylaminobutanal; L-4-Hydroxyglutamate semialdehyde; L-Arginine phosphate; (4R)-4-Hydroxy-2-oxoglutarate; L-erythro-4-Hydroxyglutamate; Feruloylputrescine; gamma-L-Glutamylputrescine; gamma-Glutamyl-gamma-aminobutyraldehyde; 4-(L-gamma-Glutamylamino)butanoate; Carboxyspermidine; Carboxynorspermidine; p-Coumaroylputrescine; cis-3-Hydroxy-L-proline; N1-(3-Aminopropyl)agmatine; N1-[(S)-3-amino-3-carboxypropyl]agmatine

Name of this pathway: Arginine and proline metabolism - Escherichia coli K-12 MG1655
KEGG pathway eco00330
Class: Metabolism > Amino acid metabolism

Modules complete in this genome
* Polyamine biosynthesis, arginine => agmatine => putrescine => spermidine (M00133)
* GABA biosynthesis, prokaryotes, putrescine => GABA (M00136)
* Proline biosynthesis, glutamate => proline (M00015)
* Arginine succinyltransferase pathway, arginine => glutamate (M00879)
* Proline degradation, proline => glutamate (M00970)

Related pathways
* Citrate cycle (TCA cycle); Arginine biosynthesis; Alanine, aspartate and glutamate metabolism; Glycine, serine and threonine metabolism; Cysteine and methionine metabolism; Lysine degradation; beta-Alanine metabolism; D-Amino acid metabolism; Glutathione metabolism; Glyoxylate and dicarboxylate metabolism; Butanoate metabolism; Pantothenate and CoA biosynthesis

References
* Haake P and Allen GW. Studies on phosphorylation by phosphoroguanidinates. The mechanism of action of creatine: ATP transphosphorylase (creatine kinase). Proc Natl Acad Sci U S A 68:2691-3 (1971) PMID:5288244
* Kurihara S et al. Gamma-glutamyl-gamma-aminobutyrate hydrolase in the putrescine utilization pathway of Escherichia coli K-12. FEMS Microbiol Lett 256:318-23 (2006) doi:10.1111/j.1574-6968.2006.00137.x
* Kurihara S et al. A novel putrescine utilization pathway involves gamma-glutamylated intermediates of Escherichia coli K-12. J Biol Chem 280:4602-8 (2005) doi:10.1074/jbc.M411114200
